Methane metabolism in Mesorhizobium ciceri bv. biserrulae (strain HAMBI 2942 / LMG 23838 / WSM1271)
Subsystem of Path2Models BMID000000140976, a genome-scale metabolic model of Mesorhizobium ciceri bv. biserrulae (strain HAMBI 2942 / LMG 23838 / WSM1271). It holds 44 reactions and 123 genes.
The model assigns no subsystems; reactions are grouped by the KEGG pathway of their KEGG reaction, so a group may be only a fragment of its pathway. Arrows are two-way because the pipeline did not curate directions.

1. D-fructose-1,6-bisphosphate D-glyceraldehyde-3-phosphate-lyase (glycerone-phosphate-forming), EC 4.1.2.13
   D-fructofuranose 1,6-bisphosphate(4-) <-> D-glyceraldehyde 3-phosphate + glycerone phosphate  (intracellular)
   Genes: Mesci_1393 or Mesci_4282 or Mesci_5178 or Mesci_5202 or MetaCyc_GHQ5_1403_MONOMER or MetaCyc_GHQ5_4335_MONOMER or MetaCyc_GHQ5_5240_MONOMER

2. ATP:glycerone phosphotransferase, EC 2.7.1.29
   H(+) + ADP + glycerone phosphate <-> ATP + glycerone  (intracellular)
   Genes: Mesci_0211 or Mesci_0212 or Mesci_0217 or Mesci_5316 or Mesci_5317 or MetaCyc_GHQ5_214_MONOMER or MetaCyc_GHQ5_5379_MONOMER or MetaCyc_GHQ5_213_MONOMER or MetaCyc_GHQ5_219_MONOMER or MetaCyc_GHQ5_5378_MONOMER

3. ATP:D-fructose-6-phosphate 1-phosphotransferase, EC 2.7.1.11
   H(+) + D-fructofuranose 1,6-bisphosphate(4-) + ADP <-> ATP + beta-D-fructofuranose 6-phosphate(2-)  (intracellular)
   Genes: Mesci_0410 or Mesci_4213 or Mesci_4279 or MetaCyc_GHQ5_413_MONOMER

4. D-Fructose-1,6-bisphosphate 1-phosphohydrolase, EC 3.1.3.11
   H2O + D-fructofuranose 1,6-bisphosphate(4-) <-> beta-D-fructofuranose 6-phosphate(2-) + phosphate  (intracellular)
   Genes: Mesci_4213 or Mesci_4279 or Mesci_0410 or MetaCyc_GHQ5_4332_MONOMER or MetaCyc_GHQ5_4264_MONOMER

5. D-arabino-hex-3-ulose-6-phosphate isomerase, EC 5.3.1.27
   beta-D-fructofuranose 6-phosphate(2-) <-> D-arabino-hex-3-ulose 6-phosphate(2-)  (intracellular)
   Genes: Mesci_4415

6. 3-Phosphoserine:2-oxoglutarate aminotransferase, EC 2.6.1.52
   2-oxoglutarate + O-phospho-L-serine <-> 3-phospho-hydroxypyruvate + L-glutamate  (intracellular)
   Genes: Mesci_1303 or MetaCyc_GHQ5_1313_MONOMER

7. 3-Phospho-D-glycerate:NAD+ 2-oxidoreductase, EC 1.1.1.95
   H(+) + NADH(2-) + 3-phospho-hydroxypyruvate <-> 3-phospho-D-glycerate + NAD(+)  (intracellular)
   Genes: Mesci_1304 or Mesci_1660 or Mesci_5287 or MetaCyc_GHQ5_1314_MONOMER

8. 2-Phospho-D-glycerate 2,3-phosphomutase, EC 5.4.2.1, 5.4.2.4
   3-phospho-D-glycerate <-> 2-phospho-D-glycerate  (intracellular)
   Genes: Mesci_0751 or Mesci_2749 or Mesci_5049 or Mesci_5455 or MetaCyc_GHQ5_757_MONOMER or MetaCyc_GHQ5_2782_MONOMER or MetaCyc_GHQ5_3463_MONOMER or MetaCyc_GHQ5_4137_MONOMER or MetaCyc_GHQ5_4740_MONOMER or MetaCyc_GHQ5_5111_MONOMER or MetaCyc_GHQ5_5517_MONOMER

9. 2-phospho-D-glycerate hydro-lyase (phosphoenolpyruvate-forming), EC 4.2.1.11
   H2O + phosphoenolpyruvate <-> 2-phospho-D-glycerate  (intracellular)
   Genes: Mesci_3693 or MetaCyc_GHQ5_3741_MONOMER

10. ATP:(R)-glycerate 2-phosphotransferase, EC 2.7.1.165, 2.7.1.31
   H(+) + 2-phospho-D-glycerate + ADP <-> D-glycerate + ATP  (intracellular)
   Genes: MetaCyc_GHQ5_364_MONOMER

11. D-Glycerate:NAD+ 2-oxidoreductase, EC 1.1.1.26, 1.1.1.29, 1.1.1.79, 1.1.1.81
   H(+) + NADH(2-) + 3-hydroxypyruvate <-> D-glycerate + NAD(+)  (intracellular)
   Genes: Mesci_0071 or Mesci_0361

12. (S)-malate:NAD+ oxidoreductase, EC 1.1.1.299, 1.1.1.37, 1.1.1.38
   H(+) + NADH(2-) + oxaloacetate <-> NAD(+) + (S)-malate  (intracellular)
   Genes: Mesci_0987

13. (S)-Malate:CoA ligase (ADP-forming), EC 6.2.1.9
   CoA + ATP + (S)-malate <-> (S)-malyl-CoA + ADP + phosphate  (intracellular)
   Genes: MetaCyc_GHQ5_995_MONOMER

14. (3S)-3-carboxy-3-hydroxypropanoyl-CoA glyoxylate-lyase (acetyl-CoA-forming), EC 4.1.3.24
   acetyl-CoA(4-) + glyoxylate <-> (S)-malyl-CoA  (intracellular)

15. Formate:NAD+ oxidoreductase, EC 1.2.1.2
   formate + NAD(+) <-> NADH(2-) + CO(2)  (intracellular)
   Genes: Mesci_0139 or Mesci_0140 or Mesci_0141 or Mesci_0143 or MetaCyc_GHQ5_143_MONOMER or MetaCyc_GHQ5_145_MONOMER or MetaCyc_GHQ5_5499_MONOMER

16. Formylmethanofuran:(acceptor) oxidoreductase, EC 1.2.99.5
   4 H(+) + methanofuranate(4-) + CO(2) + AH2 <-> N-formylmethanofuran(5-) + H2O + an oxidized electron acceptor  (intracellular)
   Genes: Mesci_4252 or Mesci_4254 or Mesci_4255 or MetaCyc_GHQ5_4305_MONOMER or MetaCyc_GHQ5_4307_MONOMER

17. Formylmethanofuran:5,6,7,8-tetrahydromethanopterin 5-formyltransferase, EC 2.3.1.101
   H(+) + N-formylmethanofuran(5-) + 5,6,7,8-tetrahydromethanopterin(3-) <-> methanofuranate(4-) + N(5)-formyl-5,6,7,8-tetrahydromethanopterin(3-)  (intracellular)
   Genes: Mesci_4253 or MetaCyc_GHQ5_4306_MONOMER

18. R08060, EC 1.2.99.5
   N-formylmethanofuran(5-) + H2O <-> methanofuranate(4-) + formate  (intracellular)
   Genes: Mesci_4252 or Mesci_4254 or Mesci_4255

19. S-Formylglutathione hydrolase, EC 3.1.2.12
   H2O + S-formylglutathionate(1-) <-> H(+) + formate + glutathione  (intracellular)
   Genes: Mesci_2061 or Mesci_4251 or MetaCyc_GHQ5_2088_MONOMER or MetaCyc_GHQ5_4304_MONOMER

20. formate:NADP+ oxidoreductase, EC 1.2.1.2, 1.2.1.43
   formate + NADP(+) <-> CO(2) + NADPH  (intracellular)
   Genes: Mesci_0139 or Mesci_0140 or Mesci_0141 or Mesci_0143 or MetaCyc_GHQ5_143_MONOMER

21. pyruvate:ferredoxin 2-oxidoreductase (CoA-acetylating), EC 1.2.7.-, 1.2.7.1
   H(+) + CO(2) + reduced ferredoxin + acetyl-CoA(4-) <-> CoA + oxidized ferredoxin + pyruvate  (intracellular)
   Genes: Mesci_0884 or Mesci_0995 or Mesci_1463 or Mesci_1464 or Mesci_1465 or Mesci_2083 or Mesci_3695 or Mesci_3696 or Mesci_3697 or Mesci_3699

22. ATP:pyruvate,water phosphotransferase, EC 2.7.9.2
   H2O + pyruvate + ATP <-> 2 H(+) + AMP + phosphoenolpyruvate + phosphate  (intracellular)
   Genes: Mesci_1349

23. phosphate:oxaloacetate carboxy-lyase (adding phosphate;phosphoenolpyruvate-forming), EC 4.1.1.31
   H(+) + oxaloacetate + phosphate <-> CO(2) + H2O + phosphoenolpyruvate  (intracellular)
   Genes: Mesci_0470

24. S-(hydroxymethyl)glutathione synthase, EC 4.4.1.22
   formaldehyde + glutathione <-> S-(hydroxymethyl)glutathione(1-)  (intracellular)

25. S-(hydroxymethyl)glutathione dehydrogenase, EC 1.-.-.-, 1.1.1.284
   H(+) + NADH(2-) + S-formylglutathionate(1-) <-> S-(hydroxymethyl)glutathione(1-) + NAD(+)  (intracellular)
   Genes: Mesci_2060 or Mesci_4169

26. methanol:NAD+ oxidoreductase, EC 1.1.1.244
   H(+) + NADH(2-) + formaldehyde <-> methanol + NAD(+)  (intracellular)
   Genes: Mesci_2308 or Mesci_5465 or MetaCyc_GHQ5_4350_MONOMER

27. Methanol:oxygen oxidereductase, EC 1.1.3.13
   hydrogen peroxide + formaldehyde <-> methanol + dioxygen  (intracellular)
   Genes: Mesci_2308 or Mesci_5465

28. methanol:ferricytochrome-c oxidoreductase, EC 1.1.2.7
   2 H(+) + 2 ferrocytochrome c + formaldehyde <-> methanol + 2 ferricytochrome c  (intracellular)
   Genes: Mesci_2308 or Mesci_5465

29. N,N,N-trimethylamine,NADPH:oxygen oxidoreductase (N-oxide-forming), EC 1.14.13.148, 1.14.13.8
   H2O + trimethylamine N-oxide + NADP(+) <-> trimethylamine + dioxygen + NADPH  (intracellular)
   Genes: Mesci_5141

30. Trimethylamine methyltransferase, EC 2.1.1.247, 2.1.1.250
   methyl-CoM(1-) + dimethylaminium <-> trimethylamine + coenzyme M  (intracellular)
   Genes: Mesci_0127 or Mesci_3079 or Mesci_3180 or Mesci_3372 or Mesci_3393 or Mesci_4564

31. NADH:trimethylamine-N-oxide oxidoreductase, EC 1.6.6.9
   H2O + trimethylamine + FAD <-> H(+) + FADH2 + trimethylamine N-oxide  (intracellular)
   Genes: Mesci_5141

32. 5,10-Methenyltetrahydromethanopterin 10-hydrolase (decyclizing), EC 3.5.4.27
   H2O + 5,10-(methanylylidene)tetrahydromethanopterin(2-) <-> H(+) + N(5)-formyl-5,6,7,8-tetrahydromethanopterin(3-)  (intracellular)
   Genes: Mesci_4260 or MetaCyc_GHQ5_4313_MONOMER

33. O-phospho-L-serine phosphohydrolase, EC 3.1.3.2, 3.1.3.26, 3.1.3.3, 3.1.3.8
   H2O + O-phospho-L-serine <-> L-serine + phosphate  (intracellular)
   Genes: Mesci_3229 or MetaCyc_GHQ5_3265_MONOMER

34. L-Serine:glyoxylate aminotransferase, EC 2.6.1.45
   L-serine + glyoxylate <-> glycine + 3-hydroxypyruvate  (intracellular)
   Genes: Mesci_2041 or Mesci_2043 or Mesci_4481 or Mesci_5634 or MetaCyc_GHQ5_2068_MONOMER

35. 5,10-Methylenetetrahydrofolate:glycine hydroxymethyltransferase, EC 2.1.2.1
   (6R)-5,10-methylenetetrahydrofolate + H2O + glycine <-> L-serine + (6S)-5,6,7,8-tetrahydrofolate  (intracellular)
   Genes: Mesci_2043 or Mesci_4481 or Mesci_5634 or Mesci_0695 or Mesci_2038 or Mesci_4178 or Mesci_5146 or Mesci_5161 or MetaCyc_GHQ5_2070_MONOMER or MetaCyc_GHQ5_4537_MONOMER or MetaCyc_GHQ5_5696_MONOMER

36. 5,10-methylenetetrahydromethanopterin:glycine hydroxymethyltransferase, EC 2.1.2.-, 2.1.2.1
   H2O + glycine + 5,10-methylenetetrahydromethanopterin(3-) <-> L-serine + 5,6,7,8-tetrahydromethanopterin(3-)  (intracellular)
   Genes: Mesci_2043 or Mesci_4481 or Mesci_5634

37. R08058, EC 4.3.-.-
   H2O + 5,10-methylenetetrahydromethanopterin(3-) <-> formaldehyde + 5,6,7,8-tetrahydromethanopterin(3-)  (intracellular)
   Genes: Mesci_4263 or MetaCyc_GHQ5_4316_MONOMER

38. carbon monoxide dehydrogenase/acetyl-CoA synthase (CODH/ACS), EC 1.2.7.4, 1.2.99.2, 2.1.1.245, 2.3.1.-, 2.3.1.169
   H(+) + acetyl-CoA(4-) + 5,6,7,8-tetrahydromethanopterin(3-) <-> CoA + 5-methyl-5,6,7,8-tetrahydromethanopterin + carbon monoxide(1+)  (intracellular)
   Genes: Mesci_2832 or Mesci_2833 or Mesci_3464 or Mesci_3466 or Mesci_4864 or Mesci_5416 or Mesci_5417

39. ATP:acetate phosphotransferase, EC 2.7.2.1, 2.7.2.15
   acetyl phosphate(2-) + ADP <-> acetate + ATP  (intracellular)
   Genes: Mesci_3747 or MetaCyc_GHQ5_3795_MONOMER

40. Acetate:CoA ligase (AMP-forming), EC 6.2.1.1
   diphosphate(3-) + AMP + acetyl-CoA(4-) <-> CoA + acetate + ATP  (intracellular)
   Genes: Mesci_1162 or MetaCyc_GHQ5_1170_MONOMER

41. acetyl-CoA:phosphate acetyltransferase, EC 2.3.1.8
   CoA + acetyl phosphate(2-) <-> acetyl-CoA(4-) + phosphate  (intracellular)
   Genes: MetaCyc_GHQ5_4164_MONOMER

42. R08059, EC 1.5.1.-
   NADPH + 5,10-(methanylylidene)tetrahydromethanopterin(2-) <-> NADP(+) + 5,10-methylenetetrahydromethanopterin(3-)  (intracellular)
   Genes: Mesci_4258 or MetaCyc_GHQ5_4311_MONOMER

43. 5,10-Methylenetetrahydromethanopterin:coenzyme-F420 oxidoreductase, EC 1.12.98.2, 1.5.99.9
   H(+) + reduced coenzyme F420 + 5,10-(methanylylidene)tetrahydromethanopterin(2-) <-> 2 H(+) + coenzyme gamma-F420-2(4-) + 5,10-methylenetetrahydromethanopterin(3-)  (intracellular)
   Genes: Mesci_4258

44. hydrogen:N5,N10-methenyltetraydromethanopterin oxidoreductase, EC 1.12.98.2, 1.5.99.9
   H(+) + 5,10-methylenetetrahydromethanopterin(3-) <-> 5,10-(methanylylidene)tetrahydromethanopterin(2-) + H2  (intracellular)
   Genes: MetaCyc_GHQ5_4311_MONOMER

Genes: Mesci_1393, Mesci_4282, Mesci_5178, Mesci_5202, MetaCyc_GHQ5_1403_MONOMER, MetaCyc_GHQ5_4335_MONOMER, MetaCyc_GHQ5_5240_MONOMER, Mesci_3693, MetaCyc_GHQ5_3741_MONOMER, Mesci_0751, Mesci_2749, Mesci_5049, Mesci_5455, MetaCyc_GHQ5_757_MONOMER, MetaCyc_GHQ5_2782_MONOMER, MetaCyc_GHQ5_3463_MONOMER, MetaCyc_GHQ5_4137_MONOMER, MetaCyc_GHQ5_4740_MONOMER, MetaCyc_GHQ5_5111_MONOMER, MetaCyc_GHQ5_5517_MONOMER, Mesci_0410, Mesci_4213, Mesci_4279, MetaCyc_GHQ5_413_MONOMER, MetaCyc_GHQ5_4332_MONOMER, MetaCyc_GHQ5_4264_MONOMER, Mesci_1162, MetaCyc_GHQ5_1170_MONOMER, Mesci_0987, Mesci_4415, Mesci_2041, Mesci_2043, Mesci_4481, Mesci_5634, MetaCyc_GHQ5_2068_MONOMER, Mesci_1304, Mesci_1660, Mesci_5287, MetaCyc_GHQ5_1314_MONOMER, Mesci_1303, MetaCyc_GHQ5_1313_MONOMER, Mesci_3229, MetaCyc_GHQ5_3265_MONOMER, Mesci_0695, Mesci_2038, Mesci_4178, Mesci_5146, Mesci_5161, MetaCyc_GHQ5_2070_MONOMER, MetaCyc_GHQ5_4537_MONOMER, MetaCyc_GHQ5_5696_MONOMER, Mesci_0071, Mesci_0361, Mesci_3747, MetaCyc_GHQ5_3795_MONOMER, Mesci_0211, Mesci_0212, Mesci_0217, Mesci_5316, Mesci_5317, MetaCyc_GHQ5_214_MONOMER, MetaCyc_GHQ5_5379_MONOMER, MetaCyc_GHQ5_213_MONOMER, MetaCyc_GHQ5_219_MONOMER, MetaCyc_GHQ5_5378_MONOMER, Mesci_0139, Mesci_0140, Mesci_0141, Mesci_0143, MetaCyc_GHQ5_143_MONOMER, MetaCyc_GHQ5_145_MONOMER, MetaCyc_GHQ5_5499_MONOMER, Mesci_2061, Mesci_4251, MetaCyc_GHQ5_2088_MONOMER, MetaCyc_GHQ5_4304_MONOMER, Mesci_2060, Mesci_4169, Mesci_5141, Mesci_4263, MetaCyc_GHQ5_4316_MONOMER, Mesci_4258, MetaCyc_GHQ5_4311_MONOMER, Mesci_4260, MetaCyc_GHQ5_4313_MONOMER, Mesci_4253, MetaCyc_GHQ5_4306_MONOMER, Mesci_4252, Mesci_4254, Mesci_4255, Mesci_2832, Mesci_2833, Mesci_3464, Mesci_3466, Mesci_4864, Mesci_5416, Mesci_5417, MetaCyc_GHQ5_4305_MONOMER, MetaCyc_GHQ5_4307_MONOMER, Mesci_0127, Mesci_3079, Mesci_3180, Mesci_3372, Mesci_3393, Mesci_4564, Mesci_2308, Mesci_5465, MetaCyc_GHQ5_4350_MONOMER, Mesci_0884, Mesci_0995, Mesci_1463, Mesci_1464, Mesci_1465, Mesci_2083, Mesci_3695, Mesci_3696, Mesci_3697, Mesci_3699, Mesci_0470, Mesci_1349, MetaCyc_GHQ5_364_MONOMER, MetaCyc_GHQ5_995_MONOMER, MetaCyc_GHQ5_4164_MONOMER